De Novo Triacylglycerol Biosynthesis TG(a-25:0/13:0/i-19:0) (SMP0110705, PW111748)

Organism: Bos taurus
Category: Metabolic

Summary:
A triglyceride (TG, triacylglycerol, TAG, or triacylglyceride) is an ester derived from glycerol and three fatty acids. Triglycerides are the main constituents of body fat in humans and other animals, as well as vegetable fat. They are also present in the blood to enable the bidirectional transference of adipose fat and blood glucose from the liver, and are a major component of human skin oils (Wikipedia). De novo biosynthesis of triglycerides is also known as the phosphatidic acid pathway, and it is mainly associated with the liver and adipose tissue. All membrane-localized enzymes are coloured dark green in the image. First, dihydroxyacetone phosphate (or glycerone phosphate) from glycolysis is used by the cytosolic enzyme glycerol-3-phosphate dehydrogenase [NAD(+)] to synthesize sn-glycerol 3-phosphate. Second, the mitochondrial outer membrane enzyme glycerol-3-phosphate acyltransferase esterifies an acyl-group to the sn-1 position of sn-glycerol 3-phosphate to form 1-acyl-sn-glycerol 3-phosphate (lysophosphatidic acid or LPA). The next three steps are localized to the endoplasmic reticulum membrane. The enzyme 1-acyl-sn-glycerol-3-phosphate acyltransferase converts LPA into phosphatidic acid (1,2-diacyl-sn-glycerol 3-phosphate) by esterifying an acyl-group to the sn-2 position of the glycerol backbone. Next, magnesium-dependent phosphatidate phosphatase catalyzes the conversion of phosphatidic acid into diacylglycerol. Last, the enzyme diacylglycerol O-acyltransferase synthesizes triacylglycerol from diacylglycerol and a fatty acyl-CoA.

Proteins:
Glycerol-3-phosphate dehydrogenase [NAD(+)], cytoplasmic (GPD1, Q5EA88); Dihydroxyacetone phosphate acyltransferase (GNPAT, A4IF87); Lipin 1 (LPIN1, E1BPE8); Diacylglycerol O-acyltransferase 1 (DGAT1, Q8MK44); 1-acyl-sn-glycerol-3-phosphate acyltransferase alpha (AGPAT1, Q95JH2)

Metabolites:
Anteisopentacosanoyl-CoA; Coenzyme A; DG(a-25:0/13:0/0:0); Dihydroxyacetone phosphate; Glycerol 3-phosphate; Hydrogen Ion; Isononadecanoyl-CoA; LPA(a-25:0/0:0); NAD; NADH; PA(a-25:0/13:0); Phosphate; TG(a-25:0/13:0/i-19:0); Tridecanoyl-CoA; Water

Steps:
1. NADH + Dihydroxyacetone phosphate + Hydrogen Ion => NAD + Glycerol 3-phosphate; catalysed by Glycerol-3-phosphate dehydrogenase [NAD(+)], cytoplasmic (GPD1)
2. Anteisopentacosanoyl-CoA + Glycerol 3-phosphate => Coenzyme A + LPA(a-25:0/0:0); catalysed by Dihydroxyacetone phosphate acyltransferase (GNPAT)
3. Transport: LPA(a-25:0/0:0) [Mitochondrial Outer Membrane] => LPA(a-25:0/0:0) [Endoplasmic Reticulum Membrane]
4. LPA(a-25:0/0:0) + Tridecanoyl-CoA => Coenzyme A + PA(a-25:0/13:0); catalysed by 1-acyl-sn-glycerol-3-phosphate acyltransferase alpha (AGPAT1)
5. PA(a-25:0/13:0) + Water => DG(a-25:0/13:0/0:0) + Phosphate; catalysed by Lipin 1 (LPIN1)
6. Isononadecanoyl-CoA + DG(a-25:0/13:0/0:0) => Coenzyme A + TG(a-25:0/13:0/i-19:0); catalysed by Diacylglycerol O-acyltransferase 1 (DGAT1)

Linked pathways:
Glycolysis via Dihydroxyacetone phosphate